Geobacter_sulfurreducens_PCA_SEED_model (yw595/SEED): Reactions with no subsystem (part 3 of 3)
Organism: Geobacter sulfurreducens PCA
455 reactions and 209 genes.

reaction | equation | compartment | EC | gene rule | PMID
rxn05145: Orthophosphate-ABC transport | H2O [cytosol] + ATP [cytosol] + Phosphate [extracellular] ⇌ ADP [cytosol] + 2 Phosphate [cytosol] + H+ [cytosol] | several | 3.6.3.27, 3.A.1.7.-, 7.3.2.1 | peg.1087 and peg.1089 and peg.1090 and peg.1088 | -
rxn05176: Thiosulfate-ABC transport | H2O [cytosol] + ATP [cytosol] + H2S2O3 [extracellular] → ADP [cytosol] + Phosphate [cytosol] + H+ [cytosol] + H2S2O3 [cytosol] | several | 3.6.3.25, 7.3.2.d | peg.1340 | -
rxn05460: 3-Oxooctodecanoyl-ACP:malonyl-[acyl-carrier-protein] C-acyltransferase (decarboxylating) | H+ + hexadecanoyl-acp + Malonyl-acyl-carrierprotein- → CO2 + ACP + 3-Oxooctodecanoyl-ACP | cytosol | 2.3.1.0 | (peg.1590 and peg.1594) or (peg.1590 and peg.456 and peg.457) or (peg.1594 and peg.288) or (peg.288 and peg.456 and peg.457) | -
rxn05461: 3-Hydroxyoctodecanoyl-ACP:NADP+ oxidoreductase | NADPH + H+ + 3-Oxooctodecanoyl-ACP ⇌ NADP + 3-Hydroxyoctodecanoyl-ACP | cytosol | 1.1.1.0 | (peg.1592) or (peg.458) or (peg.797) | -
rxn05462: trans-Octodec-2-enoyl-ACP hydro-lyase | 3-Hydroxyoctodecanoyl-ACP ⇌ H2O + trans-Octodec-2-enoyl-ACP | cytosol | 4.2.1.0 | (peg.2252) or (peg.455) | -
rxn05464: trans-Octodec-2-enoyl-ACP:NAD+ oxidoreductase (A-specific) | NADH + H+ + trans-Octodec-2-enoyl-ACP → NAD + Octodecanoyl-ACP | cytosol | 1.3.1.0 | peg.1000 | -
rxn05555: iron (II) transport via ABC system | H2O [cytosol] + ATP [cytosol] + Fe2+ [extracellular] → ADP [cytosol] + Phosphate [cytosol] + H+ [cytosol] + Fe2+ [cytosol] | several | - | (peg.1371) or (peg.3247) | -
rxn05197: Uracil ion-coupled transport | H+ [extracellular] + Uracil [extracellular] ⇌ H+ [cytosol] + Uracil [cytosol] | several | 2.A.40.-.- | peg.924 | -
rxn05153: Sulfate-ABC transport | H2O [cytosol] + ATP [cytosol] + Sulfate [extracellular] → ADP [cytosol] + Phosphate [cytosol] + Sulfate [cytosol] + H+ [cytosol] | several | 3.6.3.25 | peg.1338 and peg.1339 and peg.1340 | -
rxn09240: Sulfate adenyltransferase | H2O + ATP + GTP + Sulfate ⇌ Phosphate + PPi + GDP + APS | cytosol | 2.7.7.4 | peg.1705 and peg.1706 | -
rxn05651: sulfate transport in via proton symport | Sulfate [extracellular] + H+ [extracellular] ⇌ Sulfate [cytosol] + H+ [cytosol] | several | 2.A.53.-.- | UNIVERSAL | -
rxn00295: UDP-N-acetyl-D-glucosamine 4-epimerase | UDP-N-acetylglucosamine ⇌ UDP-N-acetyl-D-galactosamine | cytosol | 5.1.3.7 | (peg.1962) or (peg.2227) | -
rxn10122: NADH dehydrogenase (ubiquinone-8 & 3.5 protons) | NADH [cytosol] + 4.5 H+ [cytosol] + Ubiquinone-8 [cytosol] ⇌ NAD [cytosol] + 3.5 H+ [extracellular] + Ubiquinol-8 [cytosol] | several | 1.6.5.3 | peg.3417 and peg.3419 and peg.3421 and peg.3422 and peg.3423 | -
rxn05305: LYSt3r | L-Lysine [cytosol] + H+ [extracellular] ⇌ L-Lysine [extracellular] + H+ [cytosol] | several | - | (peg.1185) or (peg.1534) or (peg.2759) | -
rxn10473: chlorideion transport out via diffusion | Cl- [extracellular] ⇌ Cl- [cytosol] | several | - | peg.2348 | -
rxn01103: 3-Phospho-D-glyceroyl phosphate phosphohydrolase | H2O + 1,3-Bisphospho-D-glycerate → Phosphate + 2 H+ + 3-Phosphoglycerate | cytosol | 3.6.1.7 | peg.884 | -
rxn08975: NADH dehydrogenase (ubiquinone-8 ) | NADH + H+ + Ubiquinone-8 → NAD + Ubiquinol-8 | cytosol | 1.6.5.2, 1.6.5.3, 1.6.5.9 | peg.490 | -
rxn08556: glycerol-3-phosphate dehydrogenase (ubiquinone-8) | Glycerol-3-phosphate + Ubiquinone-8 → Glycerone-phosphate + Ubiquinol-8 | cytosol | 1.1.5.3, 1.1.99.5 | peg.2743 | -
rxn10060: NAD kinase (dTTP) | NAD + TTP ⇌ NADP + dTDP | cytosol | 2.7.1.23 | peg.2052 | -
rxn09225: rhamnosyltransferase I (LPS core biosynthesis) | dTDP-rhamnose + kdo-phospho-heptosyl-phospho-heptosyl-heptosyl-kdo2-lipidA ⇌ dTDP + inner core oligosaccharide lipid A | cytosol | - | INITIALGAPFILLING | -
rxn08618: glucosyltransferase I (LPS core synthesis) | UDP-glucose + inner core oligosaccharide lipid A ⇌ UDP + glucosyl-inner core oligosaccharide lipid A | cytosol | 2.4.1.- | INITIALGAPFILLING | -
rxn08583: galactosyltransferase I (LPS core synthesis) | UDP-glucose + glucosyl-inner core oligosaccharide lipid A ⇌ UDP + galactosyl-glucosyl-inner core oligosaccharide lipid A | cytosol | 2.4.1.- | INITIALGAPFILLING | -
rxn08619: glucosyltransferase II (LPS core synthesis) | UDP-glucose + galactosyl-glucosyl-inner core oligosaccharide lipid A ⇌ UDP + glucosyl-galactosyl-glucosyl-inner core oligosaccharide lipid A | cytosol | 2.4.1.- | INITIALGAPFILLING | -
rxn08620: glucosyltransferase III (LPS core synthesis) | UDP-glucose + glucosyl-galactosyl-glucosyl-inner core oligosaccharide lipid A ⇌ UDP + glucosyl-glucosyl-galactosyl-glucosyl-inner core oligosaccharide lipid A | cytosol | 2.4.1.- | INITIALGAPFILLING | -
rxn08713: heptosyltransferase IV (LPS core synthesis) | ADP-L-glycero-D-manno-heptose + glucosyl-glucosyl-galactosyl-glucosyl-inner core oligosaccharide lipid A ⇌ ADP + core oligosaccharide lipid A | cytosol | 2.4.1.56 | INITIALGAPFILLING | -
rxn03869: Acylamide aminohydrolase | H2O + Benzamide → NH3 + Benzoate | cytosol | 3.5.1.4 | peg.29 | -
rxn05619: molybdate transport via ABC system | H2O [cytosol] + ATP [cytosol] + Molybdate [extracellular] → ADP [cytosol] + Phosphate [cytosol] + H+ [cytosol] + Molybdate [cytosol] | several | 3.6.3.29, 3.A.1.8.- | peg.2940 and peg.2941 and peg.2942 | -
rxn10344: Lead (Pb+2) ABC transporter | H2O [cytosol] + ATP [cytosol] + Pb [cytosol] → ADP [cytosol] + Phosphate [cytosol] + H+ [cytosol] + Pb [extracellular] | several | - | peg.2436 | -
rxn10474: cobalt transport in/out via permease (no H+) | Co2+ [extracellular] → Co2+ [cytosol] | several | - | (peg.1390) or (peg.3300) | -
rxn08550: glycerol-3-phosphate acyltransferase (C16:1) | Glycerol-3-phosphate + Hexadecenoyl-ACP → ACP + 1-hexadec-9-enoyl-sn-glycerol 3-phosphate | cytosol | 2.3.1.15 | peg.1589 and peg.503 | -
rxn08087: 1-hexadec-7-enoyl-sn-glycerol 3-phosphate O-acyltransferase (n-C16:1) | Hexadecenoyl-ACP + 1-hexadec-9-enoyl-sn-glycerol 3-phosphate → ACP + 1,2-dihexadec-9-enoyl-sn-glycerol 3-phosphate | cytosol | 2.3.1.51 | (peg.2059) or (peg.3095) | -
rxn08310: CDP-diacylglycerol synthetase (n-C16:1) | CTP + 1,2-dihexadec-9-enoyl-sn-glycerol 3-phosphate ⇌ PPi + CDP-1,2-dihexadec-9-enoylglycerol | cytosol | 2.7.7.41 | peg.1903 | -
rxn09112: Phosphatidylglycerol synthase (n-C16:1) | Glycerol-3-phosphate + CDP-1,2-dihexadec-9-enoylglycerol ⇌ CMP + Phosphatidylglycerophosphate dihexadec-9-enoyl | cytosol | 2.7.8.5 | peg.1813 | -
rxn09105: phosphatidylglycerol phosphate phosphatase (n-C16:1) | H2O + Phosphatidylglycerophosphate dihexadec-9-enoyl → Phosphate + H+ + Phosphatidylglycerol dihexadec-9-enoyl | cytosol | 3.1.3.27 | peg.142 | -
rxn09209: Phosphatidylserine syntase (n-C16:1) | L-Serine + CDP-1,2-dihexadec-9-enoylglycerol → CMP + H+ + phosphatidylserine dihexadec-9-enoyl | cytosol | 2.7.8.8 | peg.1894 | -
rxn09201: Phosphatidylserine decarboxylase (n-C16:1) | 2 H+ + phosphatidylserine dihexadec-9-enoyl ⇌ CO2 + phosphatidylethanolamine dihexadec-9enoyl | cytosol | 4.1.1.65 | peg.1895 | -
rxn08298: diacylglycerol kinase (n-C16:1) | ATP + 1,2-Diacyl-sn-glycerol dihexadec-9-enoyl ⇌ ADP + 1,2-dihexadec-9-enoyl-sn-glycerol 3-phosphate | cytosol | 2.7.1.107 | peg.2270 | -
rxn00231: Acetamide amidohydrolase | H2O + Acetamide → NH3 + Acetate | cytosol | 3.5.1.4 | peg.29 | -
rxn01972: N6-Acetyl-LL-2,6-diaminoheptanedioate amidohydrolase | H2O + N-acetyl-LL-2,6-diaminopimelate ⇌ Acetate + LL-2,6-Diaminopimelate | cytosol | 3.5.1.47 | GAPFILLING | -
rxn00105: ATP:nicotinamide-nucleotide adenylyltransferase | ATP + Nicotinamide ribonucleotide ⇌ NAD + PPi | cytosol | 2.7.7.18 | peg.3189 | -
rxn01353: ATP:nucleoside-diphosphate phosphatransferase | ATP + dGDP ⇌ ADP + dGTP | cytosol | 2.7.4.6 | peg.1101 | -
rxn08300: diacylglycerol kinase (n-C18:1) | ATP + 1,2-Diacyl-sn-glycerol dioctadec-11-enoyl ⇌ ADP + 1,2-dioctadec-11-enoyl-sn-glycerol 3-phosphate | cytosol | 2.7.1.107 | peg.2270 | -
rxn08312: CDP-diacylglycerol synthetase (n-C18:1) | CTP + 1,2-dioctadec-11-enoyl-sn-glycerol 3-phosphate ⇌ PPi + CDP-1,2-dioctadec-11-enoylglycerol | cytosol | 2.7.7.41 | peg.1903 | -
rxn09114: Phosphatidylglycerol synthase (n-C18:1) | Glycerol-3-phosphate + CDP-1,2-dioctadec-11-enoylglycerol ⇌ CMP + Phosphatidylglycerophosphate dioctadec-11-enoyl | cytosol | 2.7.8.5 | peg.1813 | -
rxn09107: phosphatidylglycerol phosphate phosphatase (n-C18:1) | H2O + Phosphatidylglycerophosphate dioctadec-11-enoyl → Phosphate + H+ + Phosphatidylglycerol dioctadec-11-enoyl | cytosol | 3.1.3.27 | peg.142 | -
rxn09211: Phosphatidylserine syntase (n-C18:1) | L-Serine + CDP-1,2-dioctadec-11-enoylglycerol → CMP + H+ + phosphatidylserine dioctadec-11-enoyl | cytosol | 2.7.8.8 | peg.1894 | -
rxn09203: Phosphatidylserine decarboxylase (n-C18:1) | 2 H+ + phosphatidylserine dioctadec-11-enoyl ⇌ CO2 + phosphatidylethanolamine dioctadec-11-enoyl | cytosol | 4.1.1.65 | peg.1895 | -
rxn02788: 4-oxalocrotonate tautomerase | 2-Hydroxymuconate ⇌ 4-Oxalocrotonate | cytosol | 5.3.2.- | peg.1539 | -
rxn01360: (S)-Dihydroorotate:oxygen oxidoreductase | O2 + S-Dihydroorotate → H2O2 + Orotate | cytosol | 1.3.3.1 | peg.1743 and peg.1744 | -
rxn01362: Orotidine-5'-phosphate:pyrophosphate phosphoribosyltransferase | PRPP + Orotate → PPi + Orotidylic acid | cytosol | 2.4.2.10 | peg.1626 | -
rxn00710: Orotidine-5'-phosphate carboxy-lyase | H+ + Orotidylic acid → CO2 + UMP | cytosol | 4.1.1.23 | peg.1450 | -
rxn08552: glycerol-3-phosphate acyltransferase (C18:1) | Glycerol-3-phosphate + Octadecenoyl-ACP → ACP + 1-octadec-11-enoyl-sn-glycerol 3-phosphate | cytosol | 2.3.1.15 | peg.1589 and peg.503 | -
rxn08089: 1-octadec-7-enoyl-sn-glycerol 3-phosphate O-acyltransferase (n-C18:1) | Octadecenoyl-ACP + 1-octadec-11-enoyl-sn-glycerol 3-phosphate → ACP + 1,2-dioctadec-11-enoyl-sn-glycerol 3-phosphate | cytosol | 2.3.1.51 | (peg.2059) or (peg.3095) | -
rxn01486: trans,trans-Farnesyl-diphosphate:isopentenyl-diphosphate | Isopentenyldiphosphate + Farnesyldiphosphate → PPi + Geranylgeranyl diphosphate | cytosol | 2.5.1.29 | (peg.1308) or (peg.1753) | -
rxn05287: GGTT | Isopentenyldiphosphate + Geranylgeranyl diphosphate → PPi + pendp | cytosol | 2.5.1.81 | (peg.1308) or (peg.1753) | -
rxn03892: PPTT | Isopentenyldiphosphate + pendp → PPi + all-trans-Hexaprenyl diphosphate | cytosol | 2.5.1.33 | (peg.1308) or (peg.1753) | -
rxn03891: trans-hexaprenyltranstransferase | Isopentenyldiphosphate + all-trans-Hexaprenyl diphosphate → PPi + all-trans-Heptaprenyl diphosphate | cytosol | 2.5.1.30 | (peg.1308) or (peg.1753) | -
rxn12008 | Isopentenyldiphosphate + all-trans-Heptaprenyl diphosphate → PPi + Farnesylfarnesylgeraniol | cytosol | 2.5.1.- | (peg.1308) or (peg.1753) | -
rxn08333: 1,4-dihydroxy-2-naphthoate octaprenyltransferase | H+ + 1-4-Dihydroxy-2-naphthoate + Farnesylfarnesylgeraniol → CO2 + PPi + 2-Demethylmenaquinol 8 | cytosol | 2.5.1.74 | INITIALGAPFILLING | -
rxn08528: fumarate reductase | Fumarate + 2-Demethylmenaquinol 8 ⇌ Succinate + 2-Demethylmenaquinone 8 | cytosol | 1.3.99.1 | peg.1168 and peg.1169 | -
rxn08527: fumarate reductase | Fumarate + Menaquinol 8 ⇌ Succinate + Menaquinone 8 | cytosol | 1.3.99.1 | peg.1168 and peg.1169 | -
rxn09272: succinate dehydrogenase (irreversible) | Succinate + Ubiquinone-8 ⇌ Fumarate + Ubiquinol-8 | cytosol | 1.3.99.1 | peg.1168 and peg.1169 | -
rxn00336: Isocitrate glyoxylate-lyase | Isocitrate ⇌ Succinate + Glyoxalate | cytosol | 4.1.3.1 | GAPFILLING | -
rxn08655: Glycolate oxidase | Glycolate + Ubiquinone-8 ⇌ Glyoxalate + Ubiquinol-8 | cytosol | - | (peg.1612) or (peg.3274) | -
rxn08971: NADH dehydrogenase (menaquinone-8 & 0 protons) | NADH + H+ + Menaquinone 8 → NAD + Menaquinol 8 | cytosol | 1.6.5.3 | peg.490 | -
rxn10806: cytochrome oxidase bd (menaquinol-8: 2 protons) | 0.5 O2 [cytosol] + 2 H+ [cytosol] + Menaquinol 8 [cytosol] → H2O [cytosol] + 2 H+ [extracellular] + Menaquinone 8 [cytosol] | several | - | (peg.1167) or (peg.1629 and peg.1630) or (peg.1638 and peg.1639) or (peg.2913) | -
rxn08656: Glycolate oxidase | Glycolate + Menaquinone 8 → Glyoxalate + Menaquinol 8 | cytosol | - | (peg.1612) or (peg.3274) | -
rxn08557: glycerol-3-phosphate dehydrogenase (menaquinone-8) | Glycerol-3-phosphate + Menaquinone 8 → Glycerone-phosphate + Menaquinol 8 | cytosol | 1.1.99.5 | peg.2743 | -
rxn08336: dihydroorotic acid (menaquinone-8) | S-Dihydroorotate + Menaquinone 8 → Orotate + Menaquinol 8 | cytosol | 1.3.3.1 | peg.1743 and peg.1744 | -
rxn08976: NADH dehydrogenase (demethylmenaquinone-8 & 0 protons) | NADH + H+ + 2-Demethylmenaquinone 8 → NAD + 2-Demethylmenaquinol 8 | cytosol | 1.6.5.2, 1.6.5.3 | peg.490 | -
rxn08558: glycerol-3-phosphate dehydrogenase (demethylmenaquinone-8) | Glycerol-3-phosphate + 2-Demethylmenaquinone 8 → Glycerone-phosphate + 2-Demethylmenaquinol 8 | cytosol | 1.1.5.3, 1.1.99.5 | peg.2743 | -
rxn08657: Glycolate oxidase | Glycolate + 2-Demethylmenaquinone 8 → Glyoxalate + 2-Demethylmenaquinol 8 | cytosol | - | (peg.1612) or (peg.3274) | -
rxn10094: S-adenosylmethione:2-demethylmenaquinone methyltransferase | S-Adenosyl-L-methionine + 2-Demethylmenaquinone 8 → S-Adenosyl-homocysteine + H+ + Menaquinone 8 | cytosol | - | peg.862 | -
rxn11946: 3-demethylubiquinone-9 3-o-methyltransferase | S-Adenosyl-L-methionine + 2-Octaprenyl-3-methyl-5-hydroxy-6-methoxy-1,4-benzoquinone ⇌ S-Adenosyl-homocysteine + Ubiquinone-8 | cytosol | 2.1.1.64 | peg.2425 | -
rxn01544: XMP:pyrophosphate phosphoribosyltransferase | PRPP + XAN → PPi + XMP | cytosol | 2.4.2.8 | peg.1009 | -
rxn10052: adenylate kinase (Inorganic triphosphate) | AMP + H+ + Triphosphate ⇌ ADP + PPi | cytosol | 2.7.4.3 | peg.2817 | -
rxn05206: Potassium uptake | K+ [extracellular] ⇌ K+ [cytosol] | several | 1.A.1.-.- | peg.2303 | -
rxn00102: Carbonic acid hydro-lyase | H+ + H2CO3 ⇌ H2O + CO2 | cytosol | 4.2.1.1 | (peg.1431) or (peg.2294) or (peg.67) | -
rxn01521: 5'-nucleotidase (dUMP) | H2O + dUMP → Phosphate + H+ + Deoxyuridine | cytosol | 3.1.3.5 | peg.1512 | -
rxn00707: ITP:cytidine 5'-phosphotransferase | ITP + Cytidine ⇌ CMP + IDP | cytosol | 2.7.1.48 | peg.2588 | -
rxn08549: glycerol-3-phosphate acyltransferase (C16:0) | Glycerol-3-phosphate + Palmitoyl-ACP → ACP + 1-hexadecanoyl-sn-glycerol 3-phosphate | cytosol | 2.3.1.15 | peg.1589 and peg.503 | -
rxn05517: cadminum transport out via antiport | H+ [extracellular] + K+ [extracellular] + Cd2+ [cytosol] ⇌ H+ [cytosol] + K+ [cytosol] + Cd2+ [extracellular] | several | - | peg.484 | -
rxn00001: Pyrophosphate phosphohydrolase | H2O + PPi → 2 Phosphate + 2 H+ | cytosol | 3.6.1.1 | peg.2955 | -
rxn05312: PIt6 | Phosphate [cytosol] + H+ [cytosol] → Phosphate [extracellular] + H+ [extracellular] | several | 2.A.20.-.- | peg.386 | -
rxn05516: cadmium transport out via ABC system | H2O [cytosol] + ATP [cytosol] + Cd2+ [cytosol] → ADP [cytosol] + Phosphate [cytosol] + H+ [cytosol] + Cd2+ [extracellular] | several | 3.6.3.3, 3.6.3.46, 3.A.3.-.- | peg.2436 | -
rxn00299: GTP 7,8-8,9-dihydrolase | H2O + GTP → Formate + H+ + 7,8-Dihydroneopterin 3'-triphosphate | cytosol | 3.5.4.16 | peg.481 | -
rxn00371: Formate:NAD+ oxidoreductase | NAD + Formate → NADH + CO2 | cytosol | 1.2.1.2 | peg.775 | -
rxn03167: 2-Amino-4-hydroxy-6-(erythro-1,2,3-trihydroxypropyl) | 3 H2O + 7,8-Dihydroneopterin 3'-triphosphate → 3 Phosphate + 3 H+ + Dihydroneopterin | cytosol | 3.1.3.1 | GAPFILLING | -
rxn02504: 2-Amino-4-hydroxy-6-(D-erythro-1,2,3-trihydroxypropyl)-7,8- | Dihydroneopterin ⇌ Glycolaldehyde + 6-hydroxymethyl dihydropterin | cytosol | 4.1.2.25 | GAPFILLING | -
rxn00979: glycolaldehyde:NAD+ oxidoreductase | H2O + NAD + Glycolaldehyde ⇌ NADH + 2 H+ + Glycolate | cytosol | 1.2.1.21 | GAPFILLING | -
rxn00333: (S)-2-Hydroxy-acid:oxygen 2-oxidoreductase | O2 + Glycolate → H2O2 + Glyoxalate | cytosol | 1.1.3.15 | peg.3274 | -
rxn00461: Phosphoenolpyruvate:UDP-N-acetyl-D-glucosamine | UDP-N-acetylglucosamine + Phosphoenolpyruvate ⇌ Phosphate + H+ + UDP-N-acetylglucosamine enolpyruvate | cytosol | 2.5.1.7 | peg.3081 | -
rxn02285: UDP-N-acetylmuramate:NADP+ oxidoreductase | NADPH + H+ + UDP-N-acetylglucosamine enolpyruvate → NADP + UDP-MurNAc | cytosol | 1.1.1.158, 1.3.1.98 | peg.3047 | -
rxn01517: ATP:dTMP phosphotransferase | ATP + dUMP ⇌ ADP + dUDP | cytosol | 2.7.4.4 | peg.1906 | -
rxn00851: D-AlanineD-Alanine ligase (ADP-forming) | ATP + 2 D-Alanine → ADP + Phosphate + H+ + Ala-Ala | cytosol | 6.3.2.4 | peg.3046 | -
rxn03164: UDP-N-acetylmuramoyl-L-alanyl-D-glutamyl-meso-2,6- | ATP + Ala-Ala + UDP-N-acetylmuramoyl-L-alanyl-D-gamma-glutamyl-meso-2-6-diaminopimelate → ADP + Phosphate + H+ + UDP-N-acetylmuramoyl-L-alanyl-D-glutamyl-6-carboxy-L-lysyl-D-alanyl- D-alanine | cytosol | 6.3.2.15 | INITIALGAPFILLING | -
rxn08335: dihydoorotic acid dehydrogenase (quinone8) | S-Dihydroorotate + Ubiquinone-8 → Orotate + Ubiquinol-8 | cytosol | 1.3.3.1, 1.3.5.2 | peg.1743 and peg.1744 | -
rxn05179: L-Isoleucine-ABC transport | H2O [cytosol] + ATP [cytosol] + L-Isoleucine [extracellular] → ADP [cytosol] + Phosphate [cytosol] + H+ [cytosol] + L-Isoleucine [cytosol] | several | 3.6.3.22 | (peg.1718 and peg.1719 and peg.1720 and peg.1721 and peg.1722 and peg.1723) or (peg.1995) or (peg.3369 and peg.3370 and peg.3371 and peg.3372) | -
rxn05625: nitrite transport in via proton symport | H+ [extracellular] + Nitrite [extracellular] ⇌ H+ [cytosol] + Nitrite [cytosol] | several | - | peg.233 | -
rxn03978: ammonia:ferricytochrome-c oxidoreductase | 2 H2O + NH3 + 6 Cytochrome c3+ ⇌ 8 H+ + Nitrite + 6 Cytochrome c2+ | cytosol | 1.7.2.2 | (peg.3133) or (peg.354) | -
rxn00568: ammonium-hydroxide:NADP+ oxidoreductase | 3 NADH + 5 H+ + Nitrite → 2 H2O + 3 NAD + NH3 | cytosol | 1.7.1.4 | peg.1228 and peg.1229 | -
rxn00569: ammonium-hydroxide:NAD(P)+ oxidoreductase | 3 NADPH + 5 H+ + Nitrite → 2 H2O + 3 NADP + NH3 | cytosol | 1.7.1.4 | peg.1228 and peg.1229 | -
rxn10043: cytochrome-c oxidase (H+/e- = 2) | 0.5 O2 [cytosol] + 6 H+ [cytosol] + 2 Cytochrome c2+ [cytosol] ⇌ H2O [cytosol] + 4 H+ [extracellular] + 2 Cytochrome c3+ [cytosol] | several | 1.9.3.1 | peg.218 and peg.219 and peg.221 | -
rxn10044: cytochrome-c reductase (menaquinol 7: 3 protons) | H+ [cytosol] + 2 Cytochrome c3+ [cytosol] + mql7 [cytosol] ⇌ 3 H+ [extracellular] + 2 Cytochrome c2+ [cytosol] + Menaquinone 7 [cytosol] | several | 1.10.2.2 | peg.2912 | -
rxn03839: AMID5 | H2O + Acrylamide → NH3 + Acrylate | cytosol | 3.5.1.4 | peg.29 | -
rxn06874: reduced ferredoxin:dinitrogen oxidoreductase (ATP-hydrolysing) | 16 H2O + 16 ATP + N2 + 8 Reducedferredoxin ⇌ 16 ADP + 16 Phosphate + 2 NH3 + 6 H+ + 8 Oxidizedferredoxin + H2 | cytosol | 1.18.6.1 | peg.2801 and peg.2802 and peg.2803 | -
rxn10118: hydrogenase (ubiquinone-8: 2 protons) | 2 H+ [cytosol] + H2 [cytosol] + Ubiquinone-8 [cytosol] → 2 H+ [extracellular] + Ubiquinol-8 [cytosol] | several | 1.18.99.1 | (peg.121 and peg.1629 and peg.729) or (peg.121 and peg.1629 and peg.734 and peg.735) | -
rxn00062: ATP phosphohydrolase (protein-secreting) | H2O + ATP → ADP + Phosphate + H+ | cytosol | 3.6.1.3 | none (spontaneous) | -
rxn01208: 2-Oxo-4-methyl-3-carboxypentanoate decarboxylation | H+ + 2-isopropyl-3-oxosuccinate → CO2 + 4MOP | cytosol | - | none (spontaneous) | -
rxn04132 | H2O + 5-Hydroxyisourate → CO2 + (R)-Allantoin | cytosol | - | none (spontaneous) | -
rxn04133 | H2O + 5-Hydroxyisourate → CO2 + Allantoin | cytosol | - | none (spontaneous) | -
rxn05319: H2Ot5 | H2O [cytosol] → H2O [extracellular] | several | - | none (spontaneous) | -
rxn05467: CO2 transport via diffusion | CO2 [extracellular] ⇌ CO2 [cytosol] | several | - | none (spontaneous) | -
rxn05468: O2 transport via diffusion | O2 [extracellular] ⇌ O2 [cytosol] | several | - | none (spontaneous) | -
rxn02374: L-glutamate 5-semialdehyde dehydratase (spontaneous) | L-Glutamate5-semialdehyde → H2O + H+ + 1-Pyrroline-5-carboxylate | cytosol | - | none (spontaneous) | -
rxn05116 | H+ + 2-Amino-3-oxo-4-phosphonooxybutyrate → CO2 + 3-Amino-2-oxopropyl phosphate | cytosol | - | none (spontaneous) | -
rxn03012 | L-2-Amino-6-oxopimelate → H2O + H+ + tetrahydrodipicolinate | cytosol | 3.5.99.- | none (spontaneous) | -
rxn05064: carbamate hydro-lyase | 2 H+ + Carbamate ⇌ CO2 + NH3 | cytosol | 4.2.1.104 | none (spontaneous) | -
rxn02666: L-2-amino-3-oxobutanoate decarboxylation (spontaneous) | H+ + L-2-Amino-acetoacetate → CO2 + Aminoacetone | cytosol | - | none (spontaneous) | -
rxn04457 | H+ + 5-Hydroxy-2-oxo-4-ureido-2,5-dihydro-1H-imidazole-5-carboxylate → CO2 + (R)-Allantoin | cytosol | - | none (spontaneous) | -
rxn04456 | H+ + 5-Hydroxy-2-oxo-4-ureido-2,5-dihydro-1H-imidazole-5-carboxylate → CO2 + Allantoin | cytosol | 4.1.1.- | none (spontaneous) | -
rxn01664: 2-Aminoadipate 6-semialdehyde | 2-Aminoadipate 6-semialdehyde → H2O + H+ + delta1-Piperideine-6-L-carboxylate | cytosol | 1.4.1.18 | none (spontaneous) | -
rxn02916: 6-Amino-2-oxohexanoate cyclation | 2-Oxo-6-aminocaproate → H2O + H+ + delta1-Piperideine-2-carboxylate | cytosol | - | none (spontaneous) | -
rxn05667: Urea transport via facilitate diffusion | Urea [extracellular] ⇌ Urea [cytosol] | several | - | none (spontaneous) | -
rxn10571: magnesium transport via ABC system | H2O [cytosol] + ATP [cytosol] + Mg_Mg [extracellular] → ADP [cytosol] + Phosphate [cytosol] + H+ [cytosol] + Mg_Mg [cytosol] | several | 3.6.3.2, 7.2.2.m | UNIVERSAL | -
rxn05195: Fe3+-ABC transport | H2O [cytosol] + ATP [cytosol] + fe3 [extracellular] → ADP [cytosol] + Phosphate [cytosol] + H+ [cytosol] + fe3 [cytosol] | several | 3.6.3.30, 7.2.2.e | UNIVERSAL | -
rxn03511: ADP-D-glycero-D-manno-heptose 6-epimerase | ADP-D-glycero-D-manno-heptose ⇌ ADP-L-glycero-D-manno-heptose | cytosol | 5.1.3.20 | INITIALGAPFILLING | -
rxn08712: heptosyltransferase III (LPS core synthesis) | ADP-L-glycero-D-manno-heptose + phospho-heptosyl-heptosyl-kdo2-lipidA ⇌ ADP + heptosyl-phospho-heptosyl-heptosyl-kdo2-lipidA | cytosol | 2.4.1.- | peg.2239 | -
rxn08709: LPS heptose kinase II (LPS core synthesis) | ATP + heptosyl-phospho-heptosyl-heptosyl-kdo2-lipidA ⇌ ADP + phospho-heptosyl-phospho-heptosyl-heptosyl-kdo2-lipidA | cytosol | - | INITIALGAPFILLING | -
rxn08954: 3-deoxy-D-manno-octulosonic acid transferase III (LPS core biosynthesis) | CMP-KDO + phospho-heptosyl-phospho-heptosyl-heptosyl-kdo2-lipidA ⇌ CMP + kdo-phospho-heptosyl-phospho-heptosyl-heptosyl-kdo2-lipidA | cytosol | - | INITIALGAPFILLING | -
rxn08710: heptosyltransferase I (LPS core synthesis) | kdo2-lipid a + ADP-L-glycero-D-manno-heptose ⇌ ADP + heptosyl-kdo2-lipidA | cytosol | 2.4.1.- | peg.2229 | -
rxn08711: heptosyltransferase II (LPS core synthesis) | ADP-L-glycero-D-manno-heptose + heptosyl-kdo2-lipidA ⇌ ADP + heptosyl-heptosyl-kdo2-lipidA | cytosol | 2.4.1.- | (peg.1503) or (peg.2243) or (peg.3005) | -
rxn08708: LPS heptose kinase I (LPS core synthesis) | ATP + heptosyl-heptosyl-kdo2-lipidA ⇌ ADP + phospho-heptosyl-heptosyl-kdo2-lipidA | cytosol | 2.7.-.- | INITIALGAPFILLING | -
rxn06848: Endotoxin Synthesis (myristoyl transferase) | Lauroyl-KDO2-lipid IV(A) + Myristoyl-ACP → kdo2-lipid a + ACP | cytosol | 2.3.1.- | INITIALGAPFILLING | -
rxn00171: acetaldehyde:NAD+ oxidoreductase (CoA-acetylating) | NAD + CoA + Acetaldehyde ⇌ NADH + Acetyl-CoA + H+ | cytosol | 1.2.1.10 | GAPFILLING | -
rxn00623: hydrogen-sulfide:NADP+ oxidoreductase | 3 NADPH + 4 H+ + Sulfite → 3 H2O + 3 NADP + H2S | cytosol | 1.8.2.2 | GAPFILLING | -
rxn00913: Guanosine 5'-monophosphate phosphohydrolase | H2O + GMP → Phosphate + H+ + Guanosine | cytosol | 3.1.3.5 | GAPFILLING | -
rxn00966: chorismate pyruvate-lyase (4-hydroxybenzoate-forming) | Chorismate → Pyruvate + 4-Hydroxybenzoate | cytosol | 4.1.3.40 | GAPFILLING | -
rxn01258: Chorismate hydroxymutase | Chorismate ⇌ Isochorismate | cytosol | 5.4.4.2 | GAPFILLING | -
rxn11702: 2-succinyl-5-enolpyruvyl-6-hydroxy-3-cyclohexene-1-carboxylate | 2-Oxoglutarate + H+ + Isochorismate → CO2 + 2-Succinyl-5-enolpyruvyl-6-hydroxy-3-cyclohexene-1-carboxylate | cytosol | 2.2.1.9 | GAPFILLING | -
rxn11703: 2-succinyl-6-hydroxy-2,4-cyclohexadiene-1-carboxylate synthase | 2-Succinyl-5-enolpyruvyl-6-hydroxy-3-cyclohexene-1-carboxylate → Pyruvate + SHCHC | cytosol | 4.2.99.20 | GAPFILLING | -
rxn02832: O-succinylbenzoate-CoA synthase | SHCHC → H2O + Succinylbenzoate | cytosol | 4.2.1.- | GAPFILLING | -
rxn02831: O-Succinylbenzoate:CoA ligase (AMP-forming) | ATP + CoA + H+ + Succinylbenzoate → PPi + AMP + Succinylbenzoyl-CoA | cytosol | 6.2.1.26 | GAPFILLING | -
rxn02898: O-Succinylbenzoyl-CoA 1,4-dihydroxy-2-naphthoate-lyase | Succinylbenzoyl-CoA → CoA + 1-4-Dihydroxy-2-naphthoate | cytosol | 4.1.3.36 | GAPFILLING | -
rxn01268: Prephenate:NAD+ oxidoreductase(decarboxylating) | NAD + Prephenate → NADH + CO2 + p-hydroxyphenylpyruvate | cytosol | 1.3.1.43 | GAPFILLING | -
rxn01300: ATP:L-homoserine O-phosphotransferase | ATP + L-Homoserine ⇌ ADP + O-Phospho-L-homoserine | cytosol | 2.7.1.39 | GAPFILLING | -
rxn01508: ATP:deoxyadenosine 5'-phosphotransferase | ATP + Deoxyadenosine ⇌ ADP + dAMP | cytosol | 2.7.1.76 | GAPFILLING | -
rxn01520: 5,10-Methylenetetrahydrofolate:dUMP C-methyltransferase | 5-10-Methylenetetrahydrofolate + dUMP → dTMP + Dihydrofolate | cytosol | 2.1.1.45 | GAPFILLING | -
rxn02160: L-Histidinol-phosphate phosphohydrolase | H2O + L-histidinol-phosphate → Phosphate + H+ + L-Histidinol | cytosol | 3.1.3.15 | GAPFILLING | -
rxn04139: 2-Octaprenyl-3-methyl-6-methoxy-1,4-benzoquinone ,NADPH2:oxygen | NADPH + O2 + 2-Octaprenyl-3-methyl-6-methoxy-1,4-benzoquinone → H2O + NADP + 2-Octaprenyl-3-methyl-5-hydroxy-6-methoxy-1,4-benzoquinone | cytosol | 1.14.13.- | GAPFILLING | -
rxn05039: pyrimidine phosphatase | H2O + 5-Amino-6--5-phosphoribitylaminouracil → Phosphate + H+ + 4--1-D-Ribitylamino-5-aminouracil | cytosol | 3.1.3.- | GAPFILLING | -
rxn05149: Manganese-ABC transport | H2O [cytosol] + ATP [cytosol] + Mn2+ [extracellular] → ADP [cytosol] + Phosphate [cytosol] + Mn2+ [cytosol] + H+ [cytosol] | several | 3.6.3.35, 3.A.1.15.-, 7.2.2.c | GAPFILLING | -
rxn05175: Spermidine-ABC transport | H2O [cytosol] + ATP [cytosol] + Spermidine [extracellular] → ADP [cytosol] + Phosphate [cytosol] + H+ [cytosol] + Spermidine [cytosol] | several | 3.6.3.31 | GAPFILLING | -
rxn05958: S-(5-deoxy-D-ribos-5-yl)-L-homocysteine homocysteine-lyase | S-Ribosylhomocysteine ⇌ Homocysteine + 4-5-dihydroxy-2-3-pentanedione | cytosol | 4.4.1.21 | GAPFILLING | -
rxn00452: S-Adenosyl-L-methionine:L-homocysteine S-methyltransferase | S-Adenosyl-L-methionine + Homocysteine → S-Adenosyl-homocysteine + L-Methionine + H+ | cytosol | 2.1.1.10 | GAPFILLING | -
rxn09657: Thiamine transport in via proton symport | H+ [extracellular] + Thiamin [extracellular] → H+ [cytosol] + Thiamin [cytosol] | several | - | GAPFILLING | -
rxn00440: ATP:thiamin pyrophosphotransferase | ATP + Thiamin ⇌ AMP + TPP | cytosol | 2.7.6.2 | GAPFILLING | -
rxn12224: 2-octaprenyl-6-methoxyphenol hydroxylase | O2 + 2-Octaprenyl-6-methoxyphenol → H2O + 2-Octaprenyl-6-methoxy-1,4-benzoquinone | cytosol | - | GAPFILLING | -
rxn10447: calcium transport via ABC system | H2O [cytosol] + ATP [cytosol] + Ca2+ [extracellular] → ADP [cytosol] + Phosphate [cytosol] + Ca2+ [cytosol] + H+ [cytosol] | several | 3.6.3.- | GAPFILLING | -
rxn08126: Amylomaltase (maltotriose) | Maltose + Amylotriose ⇌ D-Glucose + Maltotetraose | cytosol | 2.4.1.25, 2.4.1.8, 3.2.1.20 | peg.1173 | -
rxn08127: Amylomaltase (maltotetraose) | Maltose + Maltotetraose ⇌ D-Glucose + Maltopentaose | cytosol | 2.4.1.25, 2.4.1.8, 3.2.1.20 | peg.1173 | -
rxn08128: Amylomaltase (maltopentaose) | Maltose + Maltopentaose ⇌ D-Glucose + Maltohexaose | cytosol | 2.4.1.25, 2.4.1.8, 3.2.1.20 | peg.1173 | -
rxn08129: Amylomaltase (maltohexaose) | Maltose + Maltohexaose ⇌ D-Glucose + Maltoheptaose | cytosol | 2.4.1.25 | peg.1173 | -
rxn02569: ATP:selenide, water phosphotransferase | H2O + ATP + Selenide ⇌ Phosphate + AMP + 2 H+ + Selenophosphate | cytosol | 2.7.9.3 | peg.603 | -
rxn02303: Coproporphyrinogen:oxygen oxidoreductase(decarboxylating) | O2 + 2 H+ + CoproporphyrinogenIII ⇌ 2 H2O + 2 CO2 + ProtoporphyrinogenIX | cytosol | 1.3.3.3 | peg.30 | -
rxn05740: cpd00155 phosphorylase | Phosphate + H+ + Glycogen ⇌ Glucose-1-phosphate + glycogen(n-1) | cytosol | - | (peg.2053) or (peg.368) | -
rxn08615: glycogen synthase (ADPGlc) | ADPglucose + glycogen(n-1) ⇌ ADP + Glycogen | cytosol | 2.4.1.21 | (peg.1015) or (peg.3236) | -
rxn05315: ZN2t4 | Zn2+ [cytosol] + H+ [extracellular] + K+ [extracellular] ⇌ Zn2+ [extracellular] + H+ [cytosol] + K+ [cytosol] | several | - | peg.484 | -
rxn05150: Zinc-ABC transport | H2O [cytosol] + ATP [cytosol] + Zn2+ [extracellular] → ADP [cytosol] + Phosphate [cytosol] + Zn2+ [cytosol] + H+ [cytosol] | several | 3.A.1.15.-, 7.2.2.s | peg.2964 and peg.2965 and peg.2966 | -
rxn10481: Copper transport via ABC system | H2O [cytosol] + ATP [cytosol] + Cu2+ [extracellular] → ADP [cytosol] + Phosphate [cytosol] + Cu2+ [cytosol] + H+ [cytosol] | several | - | peg.2436 | -
rxn05528: Copper export via ATPase | H2O [cytosol] + ATP [cytosol] + Cu2+ [cytosol] → ADP [cytosol] + Phosphate [cytosol] + Cu2+ [extracellular] + H+ [cytosol] | several | 3.6.3.-, 3.6.3.4, 3.A.3.-.- | peg.2436 | -
rxn09562: guanylate kinase (GMP:dATP) | dATP + GMP ⇌ GDP + dADP | cytosol | 2.7.4.8 | peg.2225 | -
rxn00839: ATP:nucleoside-diphosphate phosphatransferase | ATP + dADP ⇌ ADP + dATP | cytosol | 2.7.4.6 | peg.1101 | -